Reactions with no subsystem in Spirochaeta coccoides (strain ATCC BAA-1237 / DSM 17374 / SPN1)
Subsystem of Path2Models BMID000000141180, a genome-scale metabolic model of Spirochaeta coccoides (strain ATCC BAA-1237 / DSM 17374 / SPN1). It holds 18 reactions and 25 genes.

1. succinate:acceptor oxidoreductase (MNXR56677_i), EC 1.3.99.1
   AH2 + fumarate(2-) <-> succinate(2-) + an oxidized electron acceptor  (intracellular)
   Genes: Spico_0350

2. citrate oxaloacetate-lyase (forming acetate from the pro-S carboxymethyl group of citrate) (MNXR1171_i), EC 4.1.3.6
   citrate <-> acetate + oxaloacetate  (intracellular)
   Genes: Spico_1748 or Spico_1749 or Spico_1750

3. O3-acetyl-L-serine:thiosulfate 2-amino-2-carboxyethyltransferase (reducing, L-cysteine-forming) (MNXR15807_i), EC 2.5.1.47, 2.5.1.49, 4.2.99.8
   H(+) + thioredoxin + trioxidosulfanidosulfate(1-) + O-acetyl-L-serine zwitterion <-> thioredoxin disulfide + acetate + L-cysteine zwitterion + HSO(3)(-)  (intracellular)
   Genes: Spico_1758 or Spico_1473

4. 2-Propyn-1-al:NAD+ oxidoreductase (MNXR15207_i), EC 1.2.1.3
   H2O + prop-2-ynal + NAD(+) <-> 2 H(+) + NADH(2-) + propynoate  (intracellular)
   Genes: Spico_0892

5. pyruvate:NAD+ 2-oxidoreductase (CoA-acetylating) (MNXR4132_i), EC 1.2.1.-, 1.2.1.51, 1.2.4.1, 1.8.1.4, 2.3.1.12
   CoA + pyruvate + NAD(+) <-> NADH(2-) + CO(2) + acetyl-CoA(4-)  (intracellular)
   Genes: Spico_0095 or Spico_0105 or Spico_1550 or Spico_1652 or Spico_1653

6. Acetyl-CoA:carbon-dioxide ligase (ADP-forming) (MNXR48676_i), EC 6.4.1.2
   acetyl-CoA(4-) + Carboxybiotin-carboxyl-carrier protein <-> malonyl-CoA(5-) + Holo-[carboxylase]  (intracellular)
   Genes: Spico_1563 or Spico_1564 or Spico_1565 or Spico_1566

7. biotin-carboxyl-carrier-protein:carbon-dioxide ligase (ADP-forming) (MNXR48675_i), EC 6.3.4.14
   ATP + bicarbonate + Holo-[carboxylase] <-> Carboxybiotin-carboxyl-carrier protein + ADP + phosphate  (intracellular)
   Genes: Spico_1564 or Spico_1563 or Spico_1565 or Spico_1566

8. 3-methyl-2-oxobutanoate:[dihydrolipoyllysine-residue (2-methylpropanoyl)transferase] lipoyllysine 2-oxidoreductase (decarboxylating, acceptor-2-methylpropanoylating) (MNXR48459_i), EC 1.2.4.4
   H(+) + 3-methyl-2-oxobutanoate + Enzyme N6-(lipoyl)lysine <-> CO(2) + [Dihydrolipoyllysine-residue (2-methylpropanoyl)transferase] S-(2-methylpropanoyl)dihydrolipoyllysine  (intracellular)
   Genes: Spico_1292 or Spico_1651

9. (S)-3-Methyl-2-oxopentanoate:[dihydrolipoyllysine-residue (2-methylpropanoyl)transferase] lipoyllysine 2-oxidoreductase (decarboxylating, acceptor-2-methylpropanoylating) (MNXR48658_i), EC 1.2.4.4
   H(+) + (S)-3-methyl-2-oxovalerate + Enzyme N6-(lipoyl)lysine <-> CO(2) + [Dihydrolipoyllysine-residue (2-methylpropanoyl)transferase] S-(2-methylbutanoyl)dihydrolipoyllysine  (intracellular)
   Genes: Spico_1292 or Spico_1651

10. 4-methyl-2-oxopentanoate:[dihydrolipoyllysine-residue (2-methylpropanoyl)transferase] lipoyllysine 2-oxidoreductase (decarboxylating, acceptor-2-methylpropanoylating) (MNXR48460_i), EC 1.2.4.4
   H(+) + 4-methyl-2-oxopentanoate + Enzyme N6-(lipoyl)lysine <-> CO(2) + [Dihydrolipoyllysine-residue (2-methylpropanoyl)transferase] S-(3-methylbutanoyl)dihydrolipoyllysine  (intracellular)
   Genes: Spico_1292 or Spico_1651

11. 2-Oxoglutarate dehydrogenase complex (MNXR595_i), EC 1.2.1.52, 1.2.4.2, 1.8.1.4, 2.3.1.61
   CoA + 2-oxoglutarate + NAD(+) <-> NADH(2-) + CO(2) + succinyl-CoA(5-)  (intracellular)
   Genes: Spico_1652

12. 2-oxoglutarate:[dihydrolipoyllysine-residue succinyltransferase]-lipoyllysine 2-oxidoreductase (decarboxylating, acceptor-succinylating) (MNXR48458_i), EC 1.2.4.2
   2 H(+) + 2-oxoglutarate + Enzyme N6-(lipoyl)lysine <-> CO(2) + [Dihydrolipoyllysine-residue succinyltransferase] S-succinyldihydrolipoyllysine  (intracellular)
   Genes: Spico_1652

13. RXN-13158.c (MNXR5662_i), EC 1.1.1.85
   NAD(+) + (2R,3S)-3-isopropylmalate(2-) <-> NADH(2-) + CO(2) + 4-methyl-2-oxopentanoate  (intracellular)
   Genes: Spico_0326

14. methanol:hydrogen-peroxide oxidoreductase (MNXR4427_i), EC 1.11.1.21, 1.11.1.6, 1.11.1.7
   2 H2O + formaldehyde <-> methanol + hydrogen peroxide  (intracellular)
   Genes: Spico_0266

15. Cystathionine L-homocysteine-lyase (deaminating) (MNXR14767_i), EC 4.4.1.8
   H2O + cystathionine <-> homocysteine zwitterion + NH4(+) + pyruvate  (intracellular)
   Genes: Spico_1433

16. 2-Acetolactate pyruvate-lyase (carboxylating) (MNXR56370_i), EC 2.2.1.6
   pyruvate + 2-Hydroxyethyl-ThPP <-> H(+) + 2-acetyllactate + Thiamine diphosphate  (intracellular)
   Genes: Spico_0320 or Spico_0328

17. 3-isopropylmalate dehydratase (MNXR6217_i), EC 4.2.1.33
   (2S)-2-isopropylmalate(2-) <-> (2R,3S)-3-isopropylmalate(2-)  (intracellular)
   Genes: Spico_0324 or Spico_0325

18. BIOMASS_REACTION
   glycine + L-tyrosine zwitterion + L-aspartate(1-) + L-lysinium(1+) + L-threonine zwitterion + L-isoleucine zwitterion + L-leucine zwitterion + L-valine zwitterion + L-argininium(1+) + L-asparagine zwitterion + glutamate(1-) + L-glutamine zwitterion + L-proline + L-histidine zwitterion + L-alanine zwitterion + L-serine + L-cysteine zwitterion + L-methionine zwitterion + L-phenylalanine + L-tryptophan zwitterion + AMP + GMP(3-) + CMP + UMP(2-) + dAMP + dGMP(2-) + dCMP(2-) + dTMP + glycogen + ATP -> ADP + phosphate + biomass  (biomass)